Organism: Saccharomyces cerevisiae
Category: Metabolic

## Summary
The biosynthesis of cardiolipin (CL) begins in the endoplasmic reticulum. Glycerone phosphate interacts with an NADPH resulting in the release of NADP and glycerol 3-phosphate. Glycerol 3-phosphate reacts with glycerol-3-phosphate O-acyltransferase resulting in the release of 1-acyl-sn-glycerol 3-phosphate (lysophosphatidic acid or LysoPA). The resulting compound reacts with an acyl-CoA via lysophosphatidate acyltransferase, resulting in the release of a phosphatidic acid (PA or 1,2-diacyl-sn-glycerol 3-phosphate). Phosphatidic acid is transported to the mitochondrial outer membrane. Once in, it gets transported into the mitochondrial inner membrane. The phosphatidic acid reacts with cytidine triphosphate through a phosphatidate cytidyltransferase resulting in the release of a CDP-diacylglycerol (CDP-DG). The resulting compound reacts with a glycerol 3-phosphate through a CDP-diacylglycerol-glycerol-3-phosphate 3-phosphatidyltransferase resulting in the release of cytidine monophosphate and phosphatidylglycerophosphate (PGP). PGP reacts with phosphatidylglycerophosphatase GEP4 resulting in the release of phosphatidylglycerol (PG). PG reacts with a CDP-DG through a cardiolipin synthase resulting in the release of CL and cytidine monophosphate. Cardiolipin remodelling begins with the removal of an acyl chain to form 1-monolysocardiolipin (1-MLCL) via the lipase Cld1p. This is followed by the enzyme Taz1p transferring an acyl chain from a phospholipid (e.g. phosphatidylcholine) to reform cardiolipin.

## Proteins
Glycerol-3-phosphate O-acyltransferase 2 (GPT2, P36148); Glycerol-3-phosphate O-acyltransferase 1 (SCT1, P32784); acyl-CoA:lyso-phospholipid acyltransferase (ALE1, Q08548); Probable 1-acyl-sn-glycerol-3-phosphate acyltransferase (SLC1, P33333); Lipase 4 (TGL4, P36165); Lysophosphatidic acid:oleoyl-CoA acyltransferase 1 (LOA1, Q06508); Lipase 5 (TGL5, Q12043); CDP-diacylglycerol--glycerol-3-phosphate 3-phosphatidyltransferase (PGS1, P25578); Phosphatidate cytidylyltransferase, mitochondrial (TAM41, P53230); Phosphatidylglycerophosphatase GEP4, mitochondrial (GEP4, P38812); Protein UPS1, mitochondrial (UPS1, Q05776); Mitochondrial distribution and morphology protein 34 (MDM34, P53083); Phosphatidate cytidylyltransferase (CDS1, P38221); Mitochondrial distribution and morphology protein 35 (MDM35, O60200); Maintenance of mitochondrial morphology protein 1 (MMM1, P41800); Mitochondrial distribution and morphology protein 10 (MDM10, P18409); Mitochondrial distribution and morphology protein 12 (MDM12, Q92328); Cardiolipin synthase (CMP-forming) (CRD1, Q07560); lipase Cldp1 (CENPK1137D_3078, N1P9W4); transacylase Taz1p (CENPK1137D_1833, N1NWI7)

## Metabolites
(2E)-Hexadecenoyl-CoA; 1-MLCL(0:0/16:0/16:0/16:0); 1-palmitoylglycerol 3-phosphate; 2-MLCL(10:0/10:0/20:1(11Z)/0:0); CDP-DG(10:0/10:0); CDP-DG(20:1(11Z)/22:1(9Z)); CL(10:0/10:0/20:1(11Z)/22:1(9Z)); Coenzyme A; Cytidine monophosphate; Cytidine triphosphate; Glycerol 3-phosphate; Glycerone phosphate; Hydrogen Ion; NADP; NADPH; PA(10:0/10:0); PG(10:0/10:0); PGP(10:0/10:0); Palmityl-CoA; Phosphate; Pyrophosphate; Water

## Reactions and transport
1. Hydrogen Ion + Glycerone phosphate + NADPH => NADP + Glycerol 3-phosphate
2. (2E)-Hexadecenoyl-CoA + Glycerol 3-phosphate => Coenzyme A + 1-palmitoylglycerol 3-phosphate; enzyme: Glycerol-3-phosphate O-acyltransferase (GPT2, SCT1)
3. Palmityl-CoA + 1-palmitoylglycerol 3-phosphate => Coenzyme A + PA(10:0/10:0); enzyme: oleoyl-CoA: lysophosphatidate acyltransferase (LOA1, ALE1, TGL4, SLC1, TGL5)
4. Transport: PA(10:0/10:0) [Mitochondrial Outer Membrane] => PA(10:0/10:0) [Inner Membrane]; transporter: Ups1/Mdm35p heterodimer (UPS1, MDM35)
5. Transport: PA(10:0/10:0) [Endoplasmic Reticulum] => PA(10:0/10:0) [Mitochondrial Outer Membrane]; transporter: ERMES COMPLEX (MMM1, MDM12, MDM10, MDM34)
6. Cytidine triphosphate + Hydrogen Ion + PA(10:0/10:0) => CDP-DG(10:0/10:0) + Pyrophosphate; enzyme: Phosphatidate cytidylyltransferase (CDS1, TAM41); EC 2.7.7.41
7. CDP-DG(10:0/10:0) + Glycerol 3-phosphate => Cytidine monophosphate + PGP(10:0/10:0) + Hydrogen Ion; enzyme: CDP-diacylglycerol--glycerol-3-phosphate 3-phosphatidyltransferase (PGS1); EC 2.7.8.5
8. PGP(10:0/10:0) + Water => PG(10:0/10:0) + Phosphate; enzyme: Phosphatidylglycerophosphatase GEP4, mitochondrial (GEP4); EC 3.1.3.27
9. PG(10:0/10:0) + CDP-DG(20:1(11Z)/22:1(9Z)) => Cytidine monophosphate + CL(10:0/10:0/20:1(11Z)/22:1(9Z)) + Hydrogen Ion; enzyme: Cardiolipin synthase (CMP-forming) (CRD1); EC 2.7.8.41
10. CL(10:0/10:0/20:1(11Z)/22:1(9Z)) => CL(10:0/10:0/20:1(11Z)/22:1(9Z)) (the change is not specified)
11. CL(10:0/10:0/20:1(11Z)/22:1(9Z)) => 1-MLCL(0:0/16:0/16:0/16:0); enzyme: lipase Cldp1 (CENPK1137D_3078)
12. 1-MLCL(0:0/16:0/16:0/16:0) => 2-MLCL(10:0/10:0/20:1(11Z)/0:0)
13. 2-MLCL(10:0/10:0/20:1(11Z)/0:0) => 2-MLCL(10:0/10:0/20:1(11Z)/0:0) (the change is not specified)
14. 2-MLCL(10:0/10:0/20:1(11Z)/0:0) => CL(10:0/10:0/20:1(11Z)/22:1(9Z)); enzyme: transacylase Taz1p (CENPK1137D_1833)

Pathway: Cardiolipin Biosynthesis CL(10:0/10:0/20:1(11Z)/22:1(9Z)) (SMP0002840, PW003638)